AGORA 1.03 Bifidobacterium longum longum ATCC 55813: Nucleotide salvage pathway
Organism: Bifidobacterium longum longum ATCC 55813
4 reactions and 3 genes.

reaction | equation | compartment | EC | gene rule | PMID
ADPT: Adenine Phosphoribosyltransferase | Adenine + 5-Phospho-alpha-D-ribose 1-diphosphate -> AMP + Diphosphate | cytosol | 2.4.2.7, 2.4.2.8 | 548480.3.peg.1193 | -
GUAPRT: Guanine Phosphoribosyltransferase | Guanine + 5-Phospho-alpha-D-ribose 1-diphosphate -> GMP + Diphosphate | cytosol | 2.4.2.22, 2.4.2.7, 2.4.2.8 | 548480.3.peg.689 | -
HXPRT: Hypoxanthine Phosphoribosyltransferase (Hypoxanthine) | Hypoxanthine + 5-Phospho-alpha-D-ribose 1-diphosphate -> IMP + Diphosphate | cytosol | 2.4.2.8 | 548480.3.peg.689 | -
UPPRT: uracil phosphoribosyltransferase | 5-Phospho-alpha-D-ribose 1-diphosphate + uracil -> Diphosphate + UMP | cytosol | 2.4.2.9 | 548480.3.peg.1066 | -